# Arginine and proline metabolism - Helicobacter pylori Cuz20
KEGG pathway hpu00330
Organism: Helicobacter pylori Cuz20 (Prokaryotes > Bacteria > Campylobacterota > Helicobacter)
The steps and any description are KEGG's general ones. This genome's genes are matched to them by orthology.
Class: Metabolism > Amino acid metabolism

Proline degradation, proline => glutamate (module M00970, complete in this genome):
1) L-Proline => (S)-1-Pyrroline-5-carboxylate. L-Proline + Quinone <=> (S)-1-Pyrroline-5-carboxylate + Hydroquinone (R01253, EC 1.5.5.2). Catalysed by RHH-type transcriptional regulator, proline utilization regulon repressor / proline dehydrogenase / delta 1-pyrroline-5-carboxylate dehydrogenase: HPCU_00265.
2) (S)-1-Pyrroline-5-carboxylate <=> L-Glutamate 5-semialdehyde. L-Glutamate 5-semialdehyde <=> (S)-1-Pyrroline-5-carboxylate + H2O (R03314). Non-enzymatic.
3) L-Glutamate 5-semialdehyde => L-Glutamate. L-Glutamate 5-semialdehyde + NADP+ + H2O <=> L-Glutamate + NADPH + H+ (R13148, EC 1.2.1.88). Catalysed by RHH-type transcriptional regulator, proline utilization regulon repressor / proline dehydrogenase / delta 1-pyrroline-5-carboxylate dehydrogenase: HPCU_00265.

Polyamine biosynthesis, arginine => agmatine => putrescine => spermidine (module M00133, partly present):
1) L-Arginine => Agmatine. L-Arginine <=> Agmatine + CO2 (R00566, EC 4.1.1.19). Catalysed by arginine decarboxylase: HPCU_05250.
2) Agmatine => Putrescine. Reaction R01157. No gene is listed for this step.
3) New starting compound: S-Adenosyl-L-methionine => S-Adenosylmethioninamine. Reaction R00178. No gene is listed for this step.
4) S-Adenosylmethioninamine + Putrescine => Spermidine. S-Adenosylmethioninamine + Putrescine <=> 5'-Methylthioadenosine + Spermidine (R01920, EC 2.5.1.16). Catalysed by spermidine synthase: speE (HPCU_04405).

Further reactions:
- (S)-1-Pyrroline-5-carboxylate <=> L-Proline. L-Proline + NADP+ <=> (S)-1-Pyrroline-5-carboxylate + NADPH + H+ (R01251, EC 1.5.1.2). Catalysed by pyrroline-5-carboxylate reductase: HPCU_05890.
- (S)-1-Pyrroline-5-carboxylate <=> L-Proline. L-Proline + NAD+ <=> (S)-1-Pyrroline-5-carboxylate + NADH + H+ (R01248, EC 1.5.1.2). Catalysed by pyrroline-5-carboxylate reductase: HPCU_05890.
- L-Arginine => L-Ornithine. L-Arginine + H2O <=> L-Ornithine + Urea (R00551, EC 3.5.3.1). Catalysed by arginase: HPCU_07750.
- 4-Guanidinobutanamide => 4-Guanidinobutanoate. 4-Guanidinobutanamide + H2O <=> 4-Guanidinobutanoate + Ammonia (R03180, EC 3.5.1.4). Catalysed by amidase: amiE (HPCU_01805).
- Agmatine => N-Carbamoylputrescine. Agmatine + H2O <=> N-Carbamoylputrescine + Ammonia (R01416, EC 3.5.3.12). Catalysed by agmatine deiminase: HPCU_00215.
- N-Carbamoylputrescine => Putrescine. N-Carbamoylputrescine + H2O <=> Putrescine + CO2 + Ammonia (R01152, EC 3.5.1.53). Catalysed by N-carbamoylputrescine amidase: HPCU_04035.
- Carboxyspermidine => Spermidine. Carboxyspermidine <=> Spermidine + CO2 (R09081, EC 4.1.1.96). Catalysed by carboxynorspermidine decarboxylase: HPCU_00090.
- L-Glutamate 5-semialdehyde => L-Glutamate. L-Glutamate 5-semialdehyde + NAD+ + H2O <=> L-Glutamate + NADH + H+ (R00245, EC 1.2.1.88). Catalysed by RHH-type transcriptional regulator, proline utilization regulon repressor / proline dehydrogenase / delta 1-pyrroline-5-carboxylate dehydrogenase: HPCU_00265.
- (S)-1-Pyrroline-5-carboxylate => L-Glutamate. (S)-1-Pyrroline-5-carboxylate + NAD+ + 2 H2O <=> L-Glutamate + NADH + H+ (R00707, EC 1.2.1.88). Catalysed by RHH-type transcriptional regulator, proline utilization regulon repressor / proline dehydrogenase / delta 1-pyrroline-5-carboxylate dehydrogenase: HPCU_00265.
- L-1-Pyrroline-3-hydroxy-5-carboxylate => Hydroxyproline. Hydroxyproline + NAD+ <=> L-1-Pyrroline-3-hydroxy-5-carboxylate + NADH + H+ (R03291, EC 1.5.1.2). Catalysed by pyrroline-5-carboxylate reductase: HPCU_05890.
- L-1-Pyrroline-3-hydroxy-5-carboxylate => Hydroxyproline. Hydroxyproline + NADP+ <=> L-1-Pyrroline-3-hydroxy-5-carboxylate + NADPH + H+ (R03293, EC 1.5.1.2). Catalysed by pyrroline-5-carboxylate reductase: HPCU_05890.
- L-4-Hydroxyglutamate semialdehyde => L-erythro-4-Hydroxyglutamate. L-erythro-4-Hydroxyglutamate + NADH + H+ <=> L-4-Hydroxyglutamate semialdehyde + NAD+ + H2O (R05051, EC 1.2.1.88). Catalysed by RHH-type transcriptional regulator, proline utilization regulon repressor / proline dehydrogenase / delta 1-pyrroline-5-carboxylate dehydrogenase: HPCU_00265.
- L-erythro-4-Hydroxyglutamate => (4R)-4-Hydroxy-2-oxoglutarate. L-erythro-4-Hydroxyglutamate + 2-Oxoglutarate <=> (4R)-4-Hydroxy-2-oxoglutarate + L-Glutamate (R05052, EC 2.6.1.1). Catalysed by aspartate aminotransferase: HPCU_03630.
- L-1-Pyrroline-3-hydroxy-5-carboxylate => L-erythro-4-Hydroxyglutamate. L-1-Pyrroline-3-hydroxy-5-carboxylate + NAD+ + 2 H2O <=> L-erythro-4-Hydroxyglutamate + NADH + H+ (R04444, EC 1.2.1.88). Catalysed by RHH-type transcriptional regulator, proline utilization regulon repressor / proline dehydrogenase / delta 1-pyrroline-5-carboxylate dehydrogenase: HPCU_00265.
- L-1-Pyrroline-3-hydroxy-5-carboxylate => L-erythro-4-Hydroxyglutamate. L-1-Pyrroline-3-hydroxy-5-carboxylate + NADP+ + 2 H2O <=> L-erythro-4-Hydroxyglutamate + NADPH + H+ (R04445, EC 1.2.1.88). Catalysed by RHH-type transcriptional regulator, proline utilization regulon repressor / proline dehydrogenase / delta 1-pyrroline-5-carboxylate dehydrogenase: HPCU_00265.
- Carboxynorspermidine => Norspermidine. Carboxynorspermidine <=> Norspermidine + CO2 (R09082, EC 4.1.1.96). Catalysed by carboxynorspermidine decarboxylase: HPCU_00090.

Modules complete in this genome:
- Proline degradation, proline => glutamate (M00970)
